Lactobacillus salivarius strain KLA002 (Tjmoutinho/Lactobacillus): Vitamin B6 metabolism
Organism: Ligilactobacillus salivarius
7 reactions and 5 genes.
The model file names no subsystems; reactions are grouped by the subsystem or pathway that their identifiers have in BiGG, VMH, KEGG or MetaCyc, so a group may be only a fragment of its pathway.

reaction | equation | compartment | EC | gene rule | PMID
D-erythrose 4-phosphate:NAD+ oxidoreductase | H2O + NAD + D-Erythrose4-phosphate -> NADH + 2 H+ + 4-Phosphoerythronate | cytosol | 1.2.1.72 | 1624__SBML_DOTTSBML_DOT__peg_._1076 | -
ATP:pyridoxal 5'-phosphotransferase | ATP + Pyridoxal <-> ADP + Pyridoxal phosphate + H+ | cytosol | 2.7.1.35 | 1624__SBML_DOTTSBML_DOT__peg_._1336 or 1624__SBML_DOTTSBML_DOT__peg_._1156 | -
O-Phospho-4-hydroxy-L-threonine phospho-lyase (adding water) | H2O + 4-(Phosphonooxy)-threonine -> Phosphate + 4-Hydroxy-L-threonine | cytosol | 4.2.3.1 | 1624__SBML_DOTTSBML_DOT__peg_._1153 | -
ATP:pyridoxine 5'-phosphotransferase | ATP + Pyridoxol <-> ADP + H+ + Pyridoxine phosphate | cytosol | 2.7.1.-, 2.7.1.35 | 1624__SBML_DOTTSBML_DOT__peg_._1336 or 1624__SBML_DOTTSBML_DOT__peg_._1156 | -
ATP:pyridoxal 5'-phosphotransferase | ATP + PM <-> ADP + H+ + Pyridoxamine phosphate | cytosol | 2.7.1.35 | 1624__SBML_DOTTSBML_DOT__peg_._1336 or 1624__SBML_DOTTSBML_DOT__peg_._1156 | -
O-Phospho-4-hydroxy-L-threonine:2-oxoglutarate aminotransferase | 2-Oxoglutarate + 4-(Phosphonooxy)-threonine <-> L-Glutamate + 2-Oxo-3-hydroxy-4-phosphobutanoate | cytosol | 2.6.1.52 | 1624__SBML_DOTTSBML_DOT__peg_._547 | -
Pyridoxal 5-phosphate synthase | L-Glutamine + Glyceraldehyde3-phosphate + D-Ribulose5-phosphate -> 3 H2O + Phosphate + Pyridoxal phosphate + L-Glutamate + H+ | cytosol | - | - | -

Genes: 1624__SBML_DOTTSBML_DOT__peg_._1076, 1624__SBML_DOTTSBML_DOT__peg_._1336, 1624__SBML_DOTTSBML_DOT__peg_._1156, 1624__SBML_DOTTSBML_DOT__peg_._1153, 1624__SBML_DOTTSBML_DOT__peg_._547